Non-homologous end-joining - Bacillus sp. 275
KEGG pathway bazs03450
Organism: Bacillus sp. 275 (Prokaryotes > Bacteria > Bacilli > Bacillus)
Projected from a reference pathway through KEGG orthologs, so not all of it need apply to this organism.
Class: Genetic Information Processing > Replication and repair

[Genes]
BZ167_02775: Ku protein [K10979]
BZ167_02780: DNA ligase
